One subsystem of KBase model GCF_000091305.1, a genome-scale metabolic model of Streptomyces scabiei 87.22: 8 reactions and 12 genes.
The model file names no subsystems; reactions are grouped by the subsystem or pathway that their identifiers have in BiGG, VMH, KEGG or MetaCyc, so a group may be only a fragment of its pathway.

1. (S)-malate:NAD+ oxidoreductase, EC 1.1.1.299, 1.1.1.37
   NAD + L-Malate <=> NADH + Oxaloacetate + H+  (cytosol)
   Genes: SCAB_RS42415 and SCAB_RS16910

2. acetyl-CoA:oxaloacetate C-acetyltransferase (thioester-hydrolysing), EC 2.3.3.1, 2.3.3.16, 2.3.3.3
   H2O + Acetyl-CoA + Oxaloacetate => CoA + H+ + Citrate  (cytosol)
   Genes: SCAB_RS28055 and SCAB_RS24505

3. citrate hydro-lyase (cis-aconitate-forming), EC 4.2.1.3, 4.2.1.4
   Citrate <=> H2O + cis-Aconitate  (cytosol)
   Genes: SCAB_RS09980

4. isocitrate hydro-lyase (cis-aconitate-forming), EC 4.2.1.3
   Isocitrate <=> H2O + cis-Aconitate  (cytosol)
   Genes: SCAB_RS09980

5. Succinate:CoA ligase (ADP-forming), EC 6.2.1.5
   ATP + CoA + Succinate <=> ADP + Phosphate + Succinyl-CoA  (cytosol)
   Genes: SCAB_RS16970 and SCAB_RS07815 and SCAB_RS07820 and SCAB_RS16965

6. (S)-malate hydro-lyase (fumarate-forming), EC 4.2.1.2
   L-Malate <=> H2O + Fumarate  (cytosol)
   Genes: SCAB_RS15890 or SCAB_RS15900

7. Isocitrate:NADP+ oxidoreductase (decarboxylating), EC 1.1.1.42
   NADP + Isocitrate <=> NADPH + H+ + Oxalosuccinate  (cytosol)
   Genes: SCAB_RS05800

8. oxalosuccinate carboxy-lyase (2-oxoglutarate-forming), EC 1.1.1.42, 4.1.1.-
   H+ + Oxalosuccinate => CO2 + 2-Oxoglutarate  (cytosol)
   Genes: SCAB_RS05800

Genes: SCAB_RS05800, SCAB_RS42415, SCAB_RS16910, SCAB_RS16970, SCAB_RS07815, SCAB_RS07820, SCAB_RS16965, SCAB_RS15890, SCAB_RS15900, SCAB_RS09980, SCAB_RS28055, SCAB_RS24505

Subsystem: Citrate cycle (TCA cycle)